Terpenoid backbone biosynthesis in Desulfovibrio fairfieldensis
Subsystem of 44742.0 (lanl/friendlyNets), a genome-scale metabolic model of Desulfovibrio fairfieldensis. It holds 11 reactions and 5 genes.
The model file names no subsystems; reactions are grouped by the subsystem or pathway that their identifiers have in BiGG, VMH, KEGG or MetaCyc, so a group may be only a fragment of its pathway.

- 2-C-methyl-D-erythritol4-phosphate + NADP <=> 1-deoxy-D-xylulose5-phosphate + NADPH + H+ in the cytosol. 1-Deoxy-D-xylulose-5-phosphate isomeroreductase (EC 1.1.1.267), encoded by WP_062254875.1.
- CTP + 2-C-methyl-D-erythritol4-phosphate => PPi + 4--cytidine5-diphospho-2-C-methyl-D-erythritol in the cytosol. CTP: 2-C-Methyl-D-erythritol 4-phosphate cytidylyltransferase (EC 2.7.7.60), encoded by WP_062252038.1.
- 4--cytidine5-diphospho-2-C-methyl-D-erythritol + ATP => ADP + H+ + 2-phospho-4--cytidine5-diphospho-2-C-methyl-D-erythritol in the cytosol. ATP:4-(Cytidine 5'-diphospho)-2-C-methyl-D-erythritol 2-phosphotransferase (EC 2.7.1.148), encoded by WP_062251954.1.
- 2-phospho-4--cytidine5-diphospho-2-C-methyl-D-erythritol <=> 2-C-methyl-D-erythritol2-4-cyclodiphosphate + CMP in the cytosol. 2-Phospho-4-(cytidine 5'-diphospho)-2-C-methyl-D-erythritol CMP-lyase (cyclizing) (EC 4.6.1.12), encoded by WP_062252038.1.
- 2 H+ + 2-C-methyl-D-erythritol2-4-cyclodiphosphate + 2 Reducedferredoxin => H2O + 1-Hydroxy-2-methyl-2-butenyl 4-diphosphate + 2 Oxidizedferredoxin in the cytosol. (E)-4-hydroxy-3-methylbut-2-en-1-yl-diphosphate:oxidized ferredoxinoxidoreductase (hydrating) (EC 1.17.7.1), no gene assigned.
- 1-Hydroxy-2-methyl-2-butenyl 4-diphosphate + NADH + H+ => DMAPP + H2O + NAD in the cytosol. 1-hydroxy-2-methyl-2-(E)-butenyl 4-diphosphate reductase (dmpp) (EC 1.17.1.2), encoded by WP_062251171.1.
- Isopentenyldiphosphate + DMAPP => PPi + H+ + Geranyldiphosphate in the cytosol. Dimethylallyl-diphosphate:isopentenyl-diphosphate (EC 2.5.1.1), no gene assigned.
- Geranyldiphosphate + Isopentenyldiphosphate => PPi + H+ + Farnesyldiphosphate in the cytosol. Geranyl-diphosphate:isopentenyl-diphosphate geranyltrans-transferase (EC 2.5.1.10), encoded by WP_190276382.1.
- 4 Isopentenyldiphosphate + Farnesyldiphosphate => 4 PPi + 4 H+ + all-trans-Heptaprenyl diphosphate in the cytosol. (2E,6E)-farnesyl-diphosphate:isopentenyl-diphosphate farnesyltranstransferase (adding 4 isopentenyl units) (EC 2.5.1.30), no gene assigned.
- NADPH + H+ + 1-Hydroxy-2-methyl-2-butenyl 4-diphosphate => H2O + NADP + Isopentenyldiphosphate in the cytosol. isopentenyl-diphosphate:NAD(P)+ oxidoreductase (EC 1.17.1.2), encoded by WP_062251171.1.
- 7 Isopentenyldiphosphate + trans,trans,cis-Geranylgeranyl diphosphate => 7 PPi + 7 H+ + Bactoprenyl diphosphate in the cytosol. (2E,6E)-farnesyl-diphosphate:isopentenyl-diphosphate cistransferase (adding 8 isopentenyl units) (EC 2.5.1.31), no gene assigned.

Genes: WP_062254875.1, WP_062252038.1, WP_062251954.1, WP_062251171.1, WP_190276382.1